BF_LR (itsamit/BovineGut): Reactions with no subsystem (part 2 of 5)
Organism: an organism or community that the file does not name
819 reactions and 436 genes.

reaction | equation | compartment | EC | gene rule | PMID
rxn13783_c0bf: DNA replication | -> DNA replication | c0bf | - | (fig|6666666.1032887.peg.2493) and unknown gene and (fig|6666666.1032887.peg.2967) and unknown gene and (fig|6666666.1032887.peg.3307) and (fig|6666666.1032887.peg.3370) and unknown genes and (fig|6666666.1032887.peg.3308) and unknown gene and (fig|6666666.1032887.peg.3830) and (fig|6666666.1032887.peg.832 or fig|6666666.1032887.peg.3003) and (fig|6666666.1032887.peg.1757) and (fig|6666666.1032887.peg.545) and (fig|6666666.1032887.peg.3311) and (fig|6666666.1032887.peg.2336) and (fig|6666666.1032887.peg.2335) and unknown gene and (fig|6666666.1032887.peg.1446) and (fig|6666666.1032887.peg.3910 or fig|6666666.1032887.peg.2126) and (fig|6666666.1032887.peg.1586 or fig|6666666.1032887.peg.1269 or fig|6666666.1032887.peg.2870) and unknown gene and (fig|6666666.1032887.peg.3312) | -
rxn03046_c0bf: ATP:guanidinoethyyl-methyl-phosphate phosphotransferase | Guanidinoethyl methyl phosphate + ATP <-> N'-Phosphoguanidinoethyl methyl phosphate + ADP + H+ | c0bf | 2.7.3.7 | fig|6666666.1032887.peg.960 | -
rxn00771_c0bf: ATP:D-ribose-5-phosphate 1-phosphotransferase | ribose-5-phosphate + ATP + H+ <-> Ribose 1,5-bisphosphate + ADP | c0bf | 2.7.1.18 | fig|6666666.1032887.peg.2035 | -
rxn08807_c0bf: Lysophospholipase L1 (2-acylglycerophosphoethanolamine, n-C16:1) (periplasm) | 1-Acyl-sn-glycero-3-phosphoethanolamine hexadec-9-enoyl + H2O <-> Glycerophosphoethanolamine + hexadecenoate + H+ | c0bf | 3.1.1.5 | fig|6666666.1032887.peg.2854 | -
rxn08838_c0bf: Lysophospholipase L2 (2-acylglycerophosphoethanolamine, n-C12:0) | 2-Acyl-sn-glycero-3-phosphoethanolamine dodecanoyl + H2O <-> H+ + Glycerophosphoethanolamine + ddca | c0bf | 3.1.1.5 | fig|6666666.1032887.peg.2854 | -
rxn08809_c0bf: Lysophospholipase L1 (2-acylglycerophosphoethanolamine, n-C18:1) (periplasm) | L-2-Lysophosphatidylethanolamine + H2O <-> H+ + Glycerophosphoethanolamine + octadecenoate | c0bf | 3.1.1.5 | fig|6666666.1032887.peg.2854 | -
rxn08841_c0bf: Lysophospholipase L2 (2-acylglycerophosphoethanolamine, n-C16:0) | 2-Acyl-sn-glycero-3-phosphoethanolamine (n-C16:0) + H2O <-> Palmitate + H+ + Glycerophosphoethanolamine | c0bf | 3.1.1.5 | fig|6666666.1032887.peg.2854 | -
rxn08799_c0bf: Lysophospholipase L1 (2-acylglycerophosphotidate, n-C16:0) (periplasm) | 1-hexadecanoyl-sn-glycerol 3-phosphate + H2O <-> 2 H+ + Glycerol-3-phosphate + Palmitate | c0bf | 3.1.1.5 | fig|6666666.1032887.peg.2854 | -
rxn10262_c0bf: isopentadecanoyl-CDPdiacylglycerol:sn-glycerol-3-phosphate 3-phosphatidyltransferase | Glycerol-3-phosphate + CDP-1,2-diisopentadecanoylglycerol <-> Diisopentadecanoylphosphatidylglycerophosphate + CMP | c0bf | 2.7.8.5 | fig|6666666.1032887.peg.1294 | -
rxn08817_c0bf: Lysophospholipase L2 (2-acylglycerophosphotidate, n-C12:0) | 2-dodecanoyl-sn-glycerol 3-phosphate + H2O <-> ddca + 2 H+ + Glycerol-3-phosphate | c0bf | 3.1.1.5 | fig|6666666.1032887.peg.2854 | -
rxn08796_c0bf: Lysophospholipase L1 (2-acylglycerophosphotidate, n-C12:0) (periplasm) | 1-dodecanoyl-sn-glycerol 3-phosphate + H2O <-> H+ + Glycerol-3-phosphate + ddca | c0bf | 3.1.1.5 | fig|6666666.1032887.peg.2854 | -
rxn08823_c0bf: Lysophospholipase L2 (2-acylglycerophosphotidate, n-C18:1) | 2-octadec-11-enoyl-sn-glycerol 3-phosphate + H2O <-> octadecenoate + 2 H+ + Glycerol-3-phosphate | c0bf | 3.1.1.5 | fig|6666666.1032887.peg.2854 | -
rxn08802_c0bf: Lysophospholipase L1 (2-acylglycerophosphotidate, n-C18:1) (periplasm) | 1-octadec-11-enoyl-sn-glycerol 3-phosphate + H2O <-> 2 H+ + Glycerol-3-phosphate + octadecenoate | c0bf | 3.1.1.5 | fig|6666666.1032887.peg.2854 | -
rxn10263_c0bf: anteisopentadecanoyl-CDPdiacylglycerol:sn-glycerol-3-phosphate 3-phosphatidyltransferase | Glycerol-3-phosphate + CDP-1,2-dianteisopentadecanoylglycerol <-> Dianteisopentadecanoylphosphatidylglycerophosphate + CMP | c0bf | 2.7.8.5 | fig|6666666.1032887.peg.1294 | -
rxn09111_c0bf: Phosphatidylglycerol synthase (n-C16:0) | CDP-1,2-dihexadecanoylglycerol + Glycerol-3-phosphate <-> Phosphatidylglycerophosphate dihexadecanoyl + CMP | c0bf | 2.7.8.5 | fig|6666666.1032887.peg.1294 | -
rxn09114_c0bf: Phosphatidylglycerol synthase (n-C18:1) | CDP-1,2-dioctadec-11-enoylglycerol + Glycerol-3-phosphate <-> Phosphatidylglycerophosphate dioctadec-11-enoyl + CMP | c0bf | 2.7.8.5 | fig|6666666.1032887.peg.1294 | -
rxn08822_c0bf: Lysophospholipase L2 (2-acylglycerophosphotidate, n-C18:0) | 2-octadecanoyl-sn-glycerol 3-phosphate + H2O <-> ocdca + 2 H+ + Glycerol-3-phosphate | c0bf | 3.1.1.5 | fig|6666666.1032887.peg.2854 | -
rxn14017_c0bf: sn-glycerol 3-phosphate:ubiquinone oxidoreductase | Q + Glycerol-3-phosphate <-> QH2 + Glycerone-phosphate | c0bf | 1.1.5.3 | fig|6666666.1032887.peg.335 | -
rxn14229_c0bf: sn-glycerol 3-phosphate:quinone oxidoreductase | Chinone + Glycerol-3-phosphate <-> Quinol + Glycerone-phosphate | c0bf | 1.1.5.3 | fig|6666666.1032887.peg.335 | -
rxn08801_c0bf: Lysophospholipase L1 (2-acylglycerophosphotidate, n-C18:0) (periplasm) | 1-octadecanoyl-sn-glycerol 3-phosphate + H2O <-> H+ + Glycerol-3-phosphate + ocdca | c0bf | 3.1.1.5 | fig|6666666.1032887.peg.2854 | -
rxn10264_c0bf: isohexadecanoyl-CDPdiacylglycerol:sn-glycerol-3-phosphate 3-phosphatidyltransferase | Glycerol-3-phosphate + CDP-1,2-diisohexadecanoylglycerol <-> Diisohexadecanoylphosphatidylglycerophosphate + CMP | c0bf | 2.7.8.5 | fig|6666666.1032887.peg.1294 | -
rxn08821_c0bf: Lysophospholipase L2 (2-acylglycerophosphotidate, n-C16:1) | 2-hexadec-9-enoyl-sn-glycerol 3-phosphate + H2O <-> 2 H+ + Glycerol-3-phosphate + hexadecenoate | c0bf | 3.1.1.5 | fig|6666666.1032887.peg.2854 | -
rxn08820_c0bf: Lysophospholipase L2 (2-acylglycerophosphotidate, n-C16:0) | 2-hexadecanoyl-sn-glycerol 3-phosphate + H2O <-> 2 H+ + Glycerol-3-phosphate + Palmitate | c0bf | 3.1.1.5 | fig|6666666.1032887.peg.2854 | -
rxn09110_c0bf: Phosphatidylglycerol synthase (n-C14:1) | Glycerol-3-phosphate + CDP-1,2-ditetradec-7-enoylglycerol <-> Phosphatidylglycerophosphate ditetradec-7-enoyl + CMP | c0bf | 2.7.8.5 | fig|6666666.1032887.peg.1294 | -
rxn08818_c0bf: Lysophospholipase L2 (2-acylglycerophosphotidate, n-C14:0) | 2-tetradecanoyl-sn-glycerol 3-phosphate + H2O <-> 2 H+ + Glycerol-3-phosphate + Myristic acid | c0bf | 3.1.1.5 | fig|6666666.1032887.peg.2854 | -
rxn09109_c0bf: Phosphatidylglycerol synthase (n-C14:0) | Glycerol-3-phosphate + CDP-1,2-ditetradecanoylglycerol <-> Phosphatidylglycerophosphate ditetradecanoyl + CMP | c0bf | 2.7.8.5 | fig|6666666.1032887.peg.1294 | -
rxn08800_c0bf: Lysophospholipase L1 (2-acylglycerophosphotidate, n-C16:1) (periplasm) | 1-hexadec-9-enoyl-sn-glycerol 3-phosphate + H2O <-> 2 H+ + Glycerol-3-phosphate + hexadecenoate | c0bf | 3.1.1.5 | fig|6666666.1032887.peg.2854 | -
rxn10261_c0bf: isotetradecanoyl-CDPdiacylglycerol:sn-glycerol-3-phosphate 3-phosphatidyltransferase | Glycerol-3-phosphate + CDP-1,2-diisotetradecanoylglycerol <-> Diisotetradecanoylphosphatidylglycerophosphate + CMP | c0bf | 2.7.8.5 | fig|6666666.1032887.peg.1294 | -
rxn08797_c0bf: Lysophospholipase L1 (2-acylglycerophosphotidate, n-C14:0) (periplasm) | 1-tetradecanoyl-sn-glycerol 3-phosphate + H2O <-> H+ + Glycerol-3-phosphate + Myristic acid | c0bf | 3.1.1.5 | fig|6666666.1032887.peg.2854 | -
rxn09108_c0bf: Phosphatidylglycerol synthase (n-C12:0) | Glycerol-3-phosphate + CDP-1,2-didodecanoylglycerol <-> Phosphatidylglycerophosphate didodecanoyl + CMP | c0bf | 2.7.8.5 | fig|6666666.1032887.peg.1294 | -
rxn09112_c0bf: Phosphatidylglycerol synthase (n-C16:1) | Glycerol-3-phosphate + CDP-1,2-dihexadec-9-enoylglycerol <-> Phosphatidylglycerophosphate dihexadec-9-enoyl + CMP | c0bf | 2.7.8.5 | fig|6666666.1032887.peg.1294 | -
rxn08839_c0bf: Lysophospholipase L2 (2-acylglycerophosphoethanolamine, n-C14:0) | 2-Acyl-sn-glycero-3-phosphoethanolamine tetradecanoyl + H2O <-> Myristic acid + H+ + Glycerophosphoethanolamine | c0bf | 3.1.1.5 | fig|6666666.1032887.peg.2854 | -
rxn08844_c0bf: Lysophospholipase L2 (2-acylglycerophosphoethanolamine, n-C18:1) | 2-Acyl-sn-glycero-3-phosphoethanolamine octadec-11-enoyl + H2O <-> H+ + Glycerophosphoethanolamine + octadecenoate | c0bf | 3.1.1.5 | fig|6666666.1032887.peg.2854 | -
rxn08843_c0bf: Lysophospholipase L2 (2-acylglycerophosphoethanolamine, n-C18:0) | 2-Acyl-sn-glycero-3-phosphoethanolamine (n-C18:0) + H2O <-> H+ + Glycerophosphoethanolamine + ocdca | c0bf | 3.1.1.5 | fig|6666666.1032887.peg.2854 | -
rxn08804_c0bf: Lysophospholipase L1 (2-acylglycerophosphoethanolamine, n-C14:0) (periplasm) | 1-Acyl-sn-glycero-3-phosphoethanolamine tetradecanoyl + H2O <-> H+ + Glycerophosphoethanolamine + Myristic acid | c0bf | 3.1.1.5 | fig|6666666.1032887.peg.2854 | -
rxn08803_c0bf: Lysophospholipase L1 (2-acylglycerophosphoethanolamine, n-C12:0) (periplasm) | 1-Acyl-sn-glycero-3-phosphoethanolamine dodecanoyl + H2O <-> H+ + Glycerophosphoethanolamine + ddca | c0bf | 3.1.1.5 | fig|6666666.1032887.peg.2854 | -
rxn08806_c0bf: Lysophospholipase L1 (2-acylglycerophosphoethanolamine, n-C16:0) (periplasm) | 1-Acyl-sn-glycero-3-phosphoethanolamine hexadecanoyl + H2O <-> H+ + Palmitate + Glycerophosphoethanolamine | c0bf | 3.1.1.5 | fig|6666666.1032887.peg.2854 | -
rxn08813_c0bf: Lysophospholipase L1 (2-acylglycerophosphoglycerol, n-C16:0) (periplasm) | 1-Acyl-sn-glycero-3-phosphoglycerol hexadecanoyl + H2O <-> H+ + Palmitate + Glycerophosphoglycerol | c0bf | 3.1.1.5 | fig|6666666.1032887.peg.2854 | -
rxn08848_c0bf: Lysophospholipase L2 (2-acylglycerophosphoglycerol, n-C16:0) | 2-Acyl-sn-glycero-3-phosphoglycerol hexadecanoyl + H2O <-> H+ + Palmitate + Glycerophosphoglycerol | c0bf | 3.1.1.5 | fig|6666666.1032887.peg.2854 | -
rxn08669_c0bf: Glycerophosphodiester phosphodiesterase (Glycerophosphoglycerol) | Glycerophosphoglycerol + H2O -> Glycerol + H+ + Glycerol-3-phosphate | c0bf | 3.1.4.46 | fig|6666666.1032887.peg.2800 or fig|6666666.1032887.peg.970 | -
rxn08814_c0bf: Lysophospholipase L1 (2-acylglycerophosphoglycerol, n-C16:1) (periplasm) | 1-Acyl-sn-glycero-3-phosphoglycerol hexadec-9-enoyl + H2O <-> H+ + Glycerophosphoglycerol + hexadecenoate | c0bf | 3.1.1.5 | fig|6666666.1032887.peg.2854 | -
rxn08845_c0bf: Lysophospholipase L2 (2-acylglycerophosphoglycerol, n-C12:0) | 2-Acyl-sn-glycero-3-phosphoglycerol dodecanoyl + H2O <-> H+ + ddca + Glycerophosphoglycerol | c0bf | 3.1.1.5 | fig|6666666.1032887.peg.2854 | -
rxn08810_c0bf: Lysophospholipase L1 (2-acylglycerophosphoglycerol, n-C12:0) (periplasm) | 1-Acyl-sn-glycero-3-phosphoglycerol dodecanoyl + H2O <-> H+ + ddca + Glycerophosphoglycerol | c0bf | 3.1.1.5 | fig|6666666.1032887.peg.2854 | -
rxn08815_c0bf: Lysophospholipase L1 (2-acylglycerophosphoglycerol, n-C18:0) (periplasm) | 1-Acyl-sn-glycero-3-phosphoglycerol octadecanoyl + H2O <-> H+ + ocdca + Glycerophosphoglycerol | c0bf | 3.1.1.5 | fig|6666666.1032887.peg.2854 | -
rxn08850_c0bf: Lysophospholipase L2 (2-acylglycerophosphoglycerol, n-C18:0) | 2-Acyl-sn-glycero-3-phosphoglycerol octadecanoyl + H2O <-> H+ + ocdca + Glycerophosphoglycerol | c0bf | 3.1.1.5 | fig|6666666.1032887.peg.2854 | -
rxn08812_c0bf: Lysophospholipase L1 (2-acylglycerophosphoglycerol, n-C14:1) (periplasm) | 1-Acyl-sn-glycero-3-phosphoglycerol tetradec-7-enoyl + H2O <-> H+ + Glycerophosphoglycerol + tetradecenoate | c0bf | 3.1.1.5 | fig|6666666.1032887.peg.2854 | -
rxn08846_c0bf: Lysophospholipase L2 (2-acylglycerophosphoglycerol, n-C14:0) | 2-Acyl-sn-glycero-3-phosphoglycerol tetradecanoyl + H2O <-> H+ + Glycerophosphoglycerol + Myristic acid | c0bf | 3.1.1.5 | fig|6666666.1032887.peg.2854 | -
rxn08851_c0bf: Lysophospholipase L2 (2-acylglycerophosphoglycerol, n-C18:1) | 2-Acyl-sn-glycero-3-phosphoglycerol octadec-11-enoyl + H2O <-> H+ + Glycerophosphoglycerol + octadecenoate | c0bf | 3.1.1.5 | fig|6666666.1032887.peg.2854 | -
rxn08811_c0bf: Lysophospholipase L1 (2-acylglycerophosphoglycerol, n-C14:0) (periplasm) | 1-Acyl-sn-glycero-3-phosphoglycerol tetradecanoyl + H2O <-> H+ + Glycerophosphoglycerol + Myristic acid | c0bf | 3.1.1.5 | fig|6666666.1032887.peg.2854 | -
rxn08816_c0bf: Lysophospholipase L1 (2-acylglycerophosphoglycerol, n-C18:1) (periplasm) | 1-Acyl-sn-glycero-3-phosphoglycerol octadec-11-enoyl + H2O <-> H+ + Glycerophosphoglycerol + octadecenoate | c0bf | 3.1.1.5 | fig|6666666.1032887.peg.2854 | -
rxn08849_c0bf: Lysophospholipase L2 (2-acylglycerophosphoglycerol, n-C16:1) | 2-Acyl-sn-glycero-3-phosphoglycerol hexadec-9-enoyl + H2O <-> H+ + Glycerophosphoglycerol + hexadecenoate | c0bf | 3.1.1.5 | fig|6666666.1032887.peg.2854 | -
rxn09450_c0bf: fatty-acid--CoA ligase (hexadecenoate), peroxisomal | ATP + CoA + hexadecenoate -> Hexadecenoyl-CoA + PPi + AMP | c0bf | - | fig|6666666.1032887.peg.2932 or fig|6666666.1032887.peg.2685 or fig|6666666.1032887.peg.1864 or fig|6666666.1032887.peg.2211 or fig|6666666.1032887.peg.946 or fig|6666666.1032887.peg.417 or fig|6666666.1032887.peg.3897 | -
rxn08842_c0bf: Lysophospholipase L2 (2-acylglycerophosphoethanolamine, n-C16:1) | 2-Acyl-sn-glycero-3-phosphoethanolamine hexadec-9-enoyl + H2O <-> H+ + Glycerophosphoethanolamine + hexadecenoate | c0bf | 3.1.1.5 | fig|6666666.1032887.peg.2854 | -
rxn08805_c0bf: Lysophospholipase L1 (2-acylglycerophosphoethanolamine, n-C14:1) (periplasm) | 1-Acyl-sn-glycero-3-phosphoethanolamine tetradec-7-enoyl + H2O <-> H+ + Glycerophosphoethanolamine + tetradecenoate | c0bf | 3.1.1.5 | fig|6666666.1032887.peg.2854 | -
rxn09448_c0bf: fatty-acid--CoA ligase (octadecenoate) | ATP + CoA + octadecenoate -> Octadecenoyl-CoA + PPi + AMP | c0bf | - | fig|6666666.1032887.peg.3897 or fig|6666666.1032887.peg.2932 or fig|6666666.1032887.peg.2685 or fig|6666666.1032887.peg.2211 or fig|6666666.1032887.peg.1864 or fig|6666666.1032887.peg.417 or fig|6666666.1032887.peg.946 | -
rxn06488_c0bf: Deoxylimonate A-ring-lactonohydrolase | Deoxylimonate + H2O <-> Deoxylimononic acid D-ring-lactone + H+ | c0bf | 3.1.1.46 | fig|6666666.1032887.peg.2854 | -
rxn03463_c0bf: rxn03463 | CMP-N-acetylneuraminate + GT1a <-> GQ1 + CMP + H+ | c0bf | 2.4.99.8 | fig|6666666.1032887.peg.3363 | -
rxn03465_c0bf: Acylneuraminyl hydrolase | Neu5Ac + GT1b <-> H2O + GQ1 | c0bf | 3.2.1.18 | fig|6666666.1032887.peg.3612 or fig|6666666.1032887.peg.3611 or fig|6666666.1032887.peg.673 or fig|6666666.1032887.peg.3264 or fig|6666666.1032887.peg.674 or fig|6666666.1032887.peg.1048 or fig|6666666.1032887.peg.2885 or fig|6666666.1032887.peg.3613 or fig|6666666.1032887.peg.1974 or fig|6666666.1032887.peg.675 or fig|6666666.1032887.peg.747 or fig|6666666.1032887.peg.2996 or fig|6666666.1032887.peg.798 | -
rxn00816_c0bf: Lactose galactohydrolase | LACT + H2O <-> D-Glucose + Galactose | c0bf | 3.2.1.108, 3.2.1.23 | fig|6666666.1032887.peg.3066 or fig|6666666.1032887.peg.3295 or fig|6666666.1032887.peg.905 or fig|6666666.1032887.peg.1806 or fig|6666666.1032887.peg.3127 or fig|6666666.1032887.peg.614 or fig|6666666.1032887.peg.257 or fig|6666666.1032887.peg.1166 or fig|6666666.1032887.peg.291 or fig|6666666.1032887.peg.1157 or fig|6666666.1032887.peg.2198 or fig|6666666.1032887.peg.133 or fig|6666666.1032887.peg.293 or fig|6666666.1032887.peg.405 or fig|6666666.1032887.peg.2567 or fig|6666666.1032887.peg.135 or fig|6666666.1032887.peg.3295 or fig|6666666.1032887.peg.905 or fig|6666666.1032887.peg.3066 or fig|6666666.1032887.peg.257 or fig|6666666.1032887.peg.291 or fig|6666666.1032887.peg.1166 or fig|6666666.1032887.peg.614 or fig|6666666.1032887.peg.1806 or fig|6666666.1032887.peg.3127 or fig|6666666.1032887.peg.133 or fig|6666666.1032887.peg.293 or fig|6666666.1032887.peg.2198 or fig|6666666.1032887.peg.1157 or fig|6666666.1032887.peg.2567 or fig|6666666.1032887.peg.135 or fig|6666666.1032887.peg.405 | -
rxn00013_c0bf: D-Glucose-1-phosphate:D-glucose-1-phosphate 6-phosphotransferase | 2 H+ + 2 Glucose-1-phosphate <-> D-glucose-1,6-biphosphate + D-Glucose | c0bf | 2.7.1.41 | fig|6666666.1032887.peg.2509 or fig|6666666.1032887.peg.4022 | -
rxn00223_c0bf: D glucose aldose ketose isomerase | D-Glucose <-> D-Fructose | c0bf | 5.3.1.5 | fig|6666666.1032887.peg.1136 | -
rxn00547_c0bf: ATP:D-fructose 6-phosphotransferase | D-Fructose + ATP <-> ADP + H+ + D-fructose-6-phosphate | c0bf | 2.7.1.1, 2.7.1.4 | fig|6666666.1032887.peg.825 or fig|6666666.1032887.peg.1024 | -
rxn04043_c0bf: ADP:D-fructose-6-phosphate 1-phosphotransferase | ADP + D-fructose-6-phosphate <-> AMP + 2 H+ + D-fructose-1,6-bisphosphate | c0bf | 2.7.1.146 | fig|6666666.1032887.peg.419 | -
rxn00559_c0bf: D mannose 6 phosphate aldose ketose isomerase | D-mannose-6-phosphate <-> D-fructose-6-phosphate | c0bf | 5.3.1.8 | fig|6666666.1032887.peg.3019 | -
rxn00558_c0bf: D glucose 6 phosphate aldose ketose isomerase | D-glucose-6-phosphate <-> D-fructose-6-phosphate | c0bf | 5.3.1.9 | fig|6666666.1032887.peg.1136 | -
rxn00550_c0bf: beta D fructose 2 6 bisphosphate 2 phosphohydrolase | D-Fructose 2,6-bisphosphate + H2O <-> Phosphate + 2 H+ + D-fructose-6-phosphate | c0bf | 3.1.3.46 | fig|6666666.1032887.peg.3974 or fig|6666666.1032887.peg.3433 | -
rxn09978_c0bf: beta-glucosidase (methyl-alpha-D-glucoside) | alpha-Methyl-D-glucoside + H2O <-> D-Glucose + Methanol | c0bf | 3.2.1.21 | fig|6666666.1032887.peg.674 or fig|6666666.1032887.peg.3264 or fig|6666666.1032887.peg.673 or fig|6666666.1032887.peg.3612 or fig|6666666.1032887.peg.3611 or fig|6666666.1032887.peg.1974 or fig|6666666.1032887.peg.3613 or fig|6666666.1032887.peg.2885 or fig|6666666.1032887.peg.1048 or fig|6666666.1032887.peg.747 or fig|6666666.1032887.peg.2996 or fig|6666666.1032887.peg.798 or fig|6666666.1032887.peg.675 | -
rxn09979_c0bf: beta-glucosidase | beta-Methylglucoside + H2O <-> D-Glucose + Methanol | c0bf | 3.2.1.21 | fig|6666666.1032887.peg.3264 or fig|6666666.1032887.peg.674 or fig|6666666.1032887.peg.3612 or fig|6666666.1032887.peg.3611 or fig|6666666.1032887.peg.673 or fig|6666666.1032887.peg.675 or fig|6666666.1032887.peg.2996 or fig|6666666.1032887.peg.798 or fig|6666666.1032887.peg.747 or fig|6666666.1032887.peg.3613 or fig|6666666.1032887.peg.2885 or fig|6666666.1032887.peg.1974 or fig|6666666.1032887.peg.1048 | -
rxn06823_c0bf: Cyanoglycoside glucohydrolase | Cyanoglycoside + H2O <-> Cyanohydrin + D-Glucose | c0bf | 3.2.1.21 | fig|6666666.1032887.peg.3240 | -
rxn08129_c0bf: Amylomaltase (maltohexaose) | Maltose + Maltohexaose <-> Maltoheptaose + D-Glucose | c0bf | 2.4.1.25 | fig|6666666.1032887.peg.3877 or fig|6666666.1032887.peg.3959 | -
rxn03462_c0bf: Gal beta1 3GalNAc beta1 4Gal beta1 4Glc beta1 1Cer galactohydrolase | GA1 + H2O <-> Galactose + GA2 | c0bf | 3.2.1.23 | fig|6666666.1032887.peg.3127 or fig|6666666.1032887.peg.1806 or fig|6666666.1032887.peg.614 or fig|6666666.1032887.peg.291 or fig|6666666.1032887.peg.1166 or fig|6666666.1032887.peg.257 or fig|6666666.1032887.peg.3066 or fig|6666666.1032887.peg.905 or fig|6666666.1032887.peg.3295 or fig|6666666.1032887.peg.405 or fig|6666666.1032887.peg.2567 or fig|6666666.1032887.peg.135 or fig|6666666.1032887.peg.1157 or fig|6666666.1032887.peg.2198 or fig|6666666.1032887.peg.293 or fig|6666666.1032887.peg.133 | -
rxn06752_c0bf: rxn06752 | GM2 + H2O <-> GA2 + Neu5Ac | c0bf | 3.2.1.18 | fig|6666666.1032887.peg.3612 or fig|6666666.1032887.peg.3611 or fig|6666666.1032887.peg.673 or fig|6666666.1032887.peg.3264 or fig|6666666.1032887.peg.674 or fig|6666666.1032887.peg.1048 or fig|6666666.1032887.peg.3613 or fig|6666666.1032887.peg.2885 or fig|6666666.1032887.peg.1974 or fig|6666666.1032887.peg.675 or fig|6666666.1032887.peg.747 or fig|6666666.1032887.peg.2996 or fig|6666666.1032887.peg.798 | -
rxn06394_c0bf: rxn06394 | Neu5Ac + LacCer <-> GM3 + H2O | c0bf | 3.2.1.18 | fig|6666666.1032887.peg.1048 or fig|6666666.1032887.peg.3613 or fig|6666666.1032887.peg.2885 or fig|6666666.1032887.peg.1974 or fig|6666666.1032887.peg.675 or fig|6666666.1032887.peg.2996 or fig|6666666.1032887.peg.747 or fig|6666666.1032887.peg.798 or fig|6666666.1032887.peg.3611 or fig|6666666.1032887.peg.3612 or fig|6666666.1032887.peg.673 or fig|6666666.1032887.peg.3264 or fig|6666666.1032887.peg.674 | -
rxn03467_c0bf: rxn03467 | H2O + GT1b <-> GD1b + Neu5Ac | c0bf | 3.2.1.18 | fig|6666666.1032887.peg.1048 or fig|6666666.1032887.peg.2885 or fig|6666666.1032887.peg.3613 or fig|6666666.1032887.peg.1974 or fig|6666666.1032887.peg.675 or fig|6666666.1032887.peg.798 or fig|6666666.1032887.peg.2996 or fig|6666666.1032887.peg.747 or fig|6666666.1032887.peg.3612 or fig|6666666.1032887.peg.3611 or fig|6666666.1032887.peg.673 or fig|6666666.1032887.peg.3264 or fig|6666666.1032887.peg.674 | -
rxn06760_c0bf: rxn06760 | GM1 + Neu5Ac <-> H2O + GD1a | c0bf | 3.2.1.18 | fig|6666666.1032887.peg.3264 or fig|6666666.1032887.peg.674 or fig|6666666.1032887.peg.3612 or fig|6666666.1032887.peg.3611 or fig|6666666.1032887.peg.673 or fig|6666666.1032887.peg.675 or fig|6666666.1032887.peg.747 or fig|6666666.1032887.peg.2996 or fig|6666666.1032887.peg.798 or fig|6666666.1032887.peg.3613 or fig|6666666.1032887.peg.2885 or fig|6666666.1032887.peg.1974 or fig|6666666.1032887.peg.1048 | -
rxn03185_c0bf: rxn03185 | GD1a + CMP-N-acetylneuraminate <-> GT1b + CMP + H+ | c0bf | 2.4.99.8 | fig|6666666.1032887.peg.3363 | -
rxn06759_c0bf: rxn06759 | CMP-N-acetylneuraminate + GM1 <-> CMP + H+ + GD1b | c0bf | 2.4.99.8 | fig|6666666.1032887.peg.3363 | -
rxn05814_c0bf: ATP:nucleoside-phosphate phosphotransferase | Nucleoside phosphate + ATP <-> NDP + ADP | c0bf | 2.7.4.4 | fig|6666666.1032887.peg.1291 | -
rxn08296_c0bf: diacylglycerol kinase (n-C14:1) | 1,2-Diacyl-sn-glycerol ditetradec-7-enoyl + ATP <-> 1,2-ditetradec-7-enoyl-sn-glycerol 3-phosphate + ADP | c0bf | 2.7.1.107 | fig|6666666.1032887.peg.1693 | -
rxn08308_c0bf: CDP-diacylglycerol synthetase (n-C14:1) | CTP + 1,2-ditetradec-7-enoyl-sn-glycerol 3-phosphate <-> CDP-1,2-ditetradec-7-enoylglycerol + PPi + H+ | c0bf | 2.7.7.41 | fig|6666666.1032887.peg.3338 | -
rxn09207_c0bf: Phosphatidylserine syntase (n-C14:1) | L-Serine + CDP-1,2-ditetradec-7-enoylglycerol -> CMP + 2 H+ + phosphatidylserine ditetradec-7-enoyl | c0bf | 2.7.8.8 | fig|6666666.1032887.peg.670 | -
rxn09199_c0bf: Phosphatidylserine decarboxylase (n-C14:1) | phosphatidylserine ditetradec-7-enoyl + 2 H+ <-> phosphatidylethanolamine ditetradec-7-enoyl + CO2 | c0bf | 4.1.1.65 | fig|6666666.1032887.peg.669 | -
rxn05733_c0bf: O3 acetyl L serine thiosulfate 2 amino 2 carboxyethyltransferase reducing L cysteine forming | H2S2O3 + O-Acetyl-L-serine + trdrd -> Acetate + Sulfite + H+ + L-Cysteine + trdox | c0bf | 2.5.1.47, 2.5.1.49 | fig|6666666.1032887.peg.3145 | -
rxn02862_c0bf: O3-Acetyl-L-serine acetate-lyase (adding 3,4-dihydroxypyridin-1-yl) | 3,4-Dihydroxypyridine + O-Acetyl-L-serine <-> 3-(3,4-Dihydroxypyridin-1-yl)-L-alanine + Acetate + 2 H+ | c0bf | 2.5.1.52 | fig|6666666.1032887.peg.1355 | -
rxn02687_c0bf: rxn02687 | (R)-Mandelate + NAD <-> Benzoylformate + NADH + H+ | c0bf | 1.1.1.379, 1.2.1.- | fig|6666666.1032887.peg.18 | -
rxn05413_c0bf: 4-methyl-pentanoyl-ACP:malonyl-[acyl-carrier-protein] C-acyltransferase (decarboxylating) | 4-methyl-pentanoyl-ACP + Malonyl-acyl-carrierprotein- -> 6-methyl-3-oxo-heptanoyl-ACP + CO2 + ACP | c0bf | 2.3.1.0 | (fig|6666666.1032887.peg.3206) and (fig|6666666.1032887.peg.3210) | -
rxn08521_c0bf: reduced riboflavin NAD plus oxidoreductase | Riboflavin + NADH + 2 H+ <-> Reduced riboflavin + NAD | c0bf | 1.5.1.30, 1.5.1.41 | fig|6666666.1032887.peg.3054 | -
rxn10060_c0bf: NAD kinase (dTTP) | TTP + NAD <-> NADP + H+ + dTDP | c0bf | 2.7.1.23 | fig|6666666.1032887.peg.3366 | -
rxn12638_c0bf: methionyl aminopeptidase | gly-pro-L + H2O -> Glycine + L-Proline | c0bf | - | fig|6666666.1032887.peg.2639 or fig|6666666.1032887.peg.2852 | -
rxn05248_c0bf: FACOAL150(anteiso) | fa4 + ATP + CoA -> fa4coa + PPi + AMP | c0bf | 6.2.1.3 | fig|6666666.1032887.peg.3897 or fig|6666666.1032887.peg.1864 or fig|6666666.1032887.peg.2211 or fig|6666666.1032887.peg.2685 or fig|6666666.1032887.peg.2932 or fig|6666666.1032887.peg.946 or fig|6666666.1032887.peg.417 | -
rxn08792_c0bf: lactate oxidation | L-Lactate + Ubiquinone-8 -> Ubiquinol-8 + Pyruvate | c0bf | 1.1.2.3 | fig|6666666.1032887.peg.116 | -
rxn05938_c0bf: pyruvate ferredoxin oxidoreductase | Reducedferredoxin + CO2 + Acetyl-CoA + H+ <-> Oxidizedferredoxin + CoA + Pyruvate | c0bf | 1.2.7.1 | fig|6666666.1032887.peg.1422 | -
rxn02185_c0bf: 2-Acetolactate pyruvate-lyase (carboxylating) | ALCTT + TPP <-> Pyruvate + 2-Hydroxyethyl-ThPP | c0bf | 2.2.1.6 | (fig|6666666.1032887.peg.3624 or fig|6666666.1032887.peg.3627) and (fig|6666666.1032887.peg.3628 or fig|6666666.1032887.peg.34) | -
rxn03194_c0bf: (S)-2-Aceto-2-hydroxybutanoate pyruvate-lyase (carboxylating) | 2-Oxobutyrate + 2-Hydroxyethyl-ThPP <-> 2-Aceto-2-hydroxybutanoate + TPP | c0bf | 2.2.1.6 | (fig|6666666.1032887.peg.34 or fig|6666666.1032887.peg.3628) and (fig|6666666.1032887.peg.3624 or fig|6666666.1032887.peg.3627) | -
rxn05939_c0bf: 2-oxoglutarate synthase (rev) | CO2 + H+ + Succinyl-CoA + Reducedferredoxin <-> CoA + 2-Oxoglutarate + Oxidizedferredoxin | c0bf | 1.2.7.3 | - | -
rxn05417_c0bf: 6-methyl-heptanoyl-ACP:malonyl-[acyl-carrier-protein] C-acyltransferase (decarboxylating) | 6-methyl-heptanoyl-ACP + Malonyl-acyl-carrierprotein- -> 8-methyl-3-oxo-nonanoyl-ACP + CO2 + ACP | c0bf | 2.3.1.0 | (fig|6666666.1032887.peg.3210) and (fig|6666666.1032887.peg.3206) | -
rxn10256_c0bf: isopentadecanoyl-Diacylglycerol kinase | 1,2-Diisopentadecanoyl-sn-glycerol + ATP <-> 1,2-diisopentadecanoyl-sn-glycerol 3-phosphate + ADP | c0bf | 2.7.1.107 | fig|6666666.1032887.peg.1693 | -
rxn10223_c0bf: isopentadecanoyl-phosphatidate cytidylyltransferase | CTP + 1,2-diisopentadecanoyl-sn-glycerol 3-phosphate <-> PPi + H+ + CDP-1,2-diisopentadecanoylglycerol | c0bf | 2.7.7.41 | fig|6666666.1032887.peg.3338 | -
rxn10229_c0bf: isopentadecanoyl-CDPdiacylglycerol-serine O-phosphatidyltransferase | L-Serine + CDP-1,2-diisopentadecanoylglycerol -> CMP + 2 H+ + Diisopentadecanoylphosphatidylserine | c0bf | 2.7.8.8 | fig|6666666.1032887.peg.670 | -
rxn10235_c0bf: isopentadecanoyl-phosphatidylserine decarboxylase | Diisopentadecanoylphosphatidylserine + 2 H+ <-> Diisopentadecanoylphosphatidylethanolamine + CO2 | c0bf | 4.1.1.65 | fig|6666666.1032887.peg.669 | -
rxn03848_c0bf: Biuret amidohydrolase | Biuret + H2O + H+ <-> Urea + CO2 + NH3 | c0bf | 3.5.1.84 | fig|6666666.1032887.peg.3831 or fig|6666666.1032887.peg.2765 | -
rxn00798_c0bf: D ribose aldose ketose isomerase | D-Ribose <-> D-Ribulose | c0bf | 5.3.1.20 | fig|6666666.1032887.peg.3303 | -
rxn08300_c0bf: diacylglycerol kinase (n-C18:1) | 1,2-Diacyl-sn-glycerol dioctadec-11-enoyl + ATP <-> 1,2-dioctadec-11-enoyl-sn-glycerol 3-phosphate + ADP | c0bf | 2.7.1.107 | fig|6666666.1032887.peg.1693 | -
rxn08312_c0bf: CDP-diacylglycerol synthetase (n-C18:1) | CTP + 1,2-dioctadec-11-enoyl-sn-glycerol 3-phosphate <-> PPi + H+ + CDP-1,2-dioctadec-11-enoylglycerol | c0bf | 2.7.7.41 | fig|6666666.1032887.peg.3338 | -
rxn09211_c0bf: Phosphatidylserine syntase (n-C18:1) | L-Serine + CDP-1,2-dioctadec-11-enoylglycerol -> phosphatidylserine dioctadec-11-enoyl + CMP + 2 H+ | c0bf | 2.7.8.8 | fig|6666666.1032887.peg.670 | -
rxn09203_c0bf: Phosphatidylserine decarboxylase (n-C18:1) | 2 H+ + phosphatidylserine dioctadec-11-enoyl <-> phosphatidylethanolamine dioctadec-11-enoyl + CO2 | c0bf | 4.1.1.65 | fig|6666666.1032887.peg.669 | -
rxn08297_c0bf: diacylglycerol kinase (n-C16:0) | 1,2-Diacyl-sn-glycerol dihexadecanoyl + ATP <-> 1,2-dihexadecanoyl-sn-glycerol 3-phosphate + ADP | c0bf | 2.7.1.107 | fig|6666666.1032887.peg.1693 | -
rxn08309_c0bf: CDP-diacylglycerol synthetase (n-C16:0) | CTP + 1,2-dihexadecanoyl-sn-glycerol 3-phosphate <-> PPi + H+ + CDP-1,2-dihexadecanoylglycerol | c0bf | 2.7.7.41 | fig|6666666.1032887.peg.3338 | -
rxn09208_c0bf: Phosphatidylserine syntase (n-C16:0) | L-Serine + CDP-1,2-dihexadecanoylglycerol -> CMP + 2 H+ + phosphatidylserine dihexadecanoyl | c0bf | 2.7.8.8 | fig|6666666.1032887.peg.670 | -
rxn09200_c0bf: Phosphatidylserine decarboxylase (n-C16:0) | phosphatidylserine dihexadecanoyl + 2 H+ <-> phosphatidylethanolamine dihexadecanoyl + CO2 | c0bf | 4.1.1.65 | fig|6666666.1032887.peg.669 | -
rxn03406_c0bf: Undecaprenyl-diphospho-N-acetylmuramoyl-(N-acetylglucosamine)- | Undecaprenyl-diphospho-N-acetylmuramoyl-(N-acetylglucosamine)-L-alanyl-D-glutamyl-L-lysyl-D-alanyl-D-alanine + ATP + NH3 -> Undecaprenyl-diphospho-N-acetylmuramoyl-(N-acetylglucosamine)-L-alanyl-D-glutaminyl-L-lysyl-D-alanyl-D-alanine + ADP + Phosphate + H+ | c0bf | 6.3.1.2 | fig|6666666.1032887.peg.3149 | -
rxn09562_c0bf: guanylate kinase (GMP:dATP) | dATP + H+ + GMP <-> dADP + GDP | c0bf | - | fig|6666666.1032887.peg.1291 | -
rxn03282_c0bf: rxn03282 | 5beta-Cholestane-3alpha,7alpha,26-triol + NAD <-> 3alpha,7alpha-Dihydroxy-5beta-cholestan-26-al + NADH + H+ | c0bf | 1.1.1.1 | fig|6666666.1032887.peg.578 or fig|6666666.1032887.peg.3597 | -
rxn13784_c0bf: RNA transcription | -> RNA transcription | c0bf | - | (fig|6666666.1032887.peg.1236 or fig|6666666.1032887.peg.1549) and (fig|6666666.1032887.peg.3314) and (fig|6666666.1032887.peg.544) and (fig|6666666.1032887.peg.2609) and (fig|6666666.1032887.peg.2645) and unknown genes and (fig|6666666.1032887.peg.2608) and (fig|6666666.1032887.peg.3346) and unknown gene | -
rxn14256_c0bf: beta-D-mannoside mannohydrolase | beta-D-Mannoside + H2O <-> D-Mannose + ROH | c0bf | 3.2.1.25 | fig|6666666.1032887.peg.3240 | -
rxn09988_c0bf: alpha-N-arabinofuranosidase | Arabinan + 2 H2O -> 3 L-Arabinose | c0bf | 3.2.1.55 | fig|6666666.1032887.peg.1275 | -
rxn08798_c0bf: Lysophospholipase L1 (2-acylglycerophosphotidate, n-C14:1) (periplasm) | 1-tetradec-7-enoyl-sn-glycerol 3-phosphate + H2O -> tetradecenoate + 2 H+ + Glycerol-3-phosphate | c0bf | 3.1.1.5 | fig|6666666.1032887.peg.2854 | -
rxn02584_c0bf: N-Methylhexanamide amidohydrolase | N-Methylhexanamide + H2O <-> Methanamine + Hexanoate | c0bf | 3.5.1.39 | fig|6666666.1032887.peg.1295 | -
rxn02379_c0bf: alpha-D-Hexose 1-phosphate 1,6-phosphomutase | alpha-D-Hexose 1-phosphate <-> alpha-D-Hexose 6-phosphate | c0bf | 5.4.2.2 | fig|6666666.1032887.peg.650 | -
rxn05735_c0bf: aldehyde dehydrogenase (aminoacetaldehyde, NAD) | Aminoacetaldehyde + H2O + NAD -> NADH + Glycine + 2 H+ | c0bf | - | fig|6666666.1032887.peg.4136 | -
rxn12643_c0bf: aminopeptidase | Ala-Leu + H2O -> L-Leucine + L-Alanine | c0bf | 3.4.13.18 | fig|6666666.1032887.peg.2639 or fig|6666666.1032887.peg.2852 | -
rxn10294_c0bf: isotetradecanoyl-lipoteichoic acid synthesis (n=24), linked, unsubstituted | Diglucosyl-1,2 diisotetradecanoylglycerol + 24 CDPglycerol <-> Isotetradecanoyllipoteichoic acid (n=24), linked, unsubstituted + 24 CMP + 24 H+ | c0bf | 2.7.8.12 | fig|6666666.1032887.peg.3563 | -
rxn05872_c0bf: Secondary_alcohol:NAD+ oxidoreductase | Secondary alcohol + NAD <-> Ketone + NADH + H+ | c0bf | 1.1.1.1 | fig|6666666.1032887.peg.3597 or fig|6666666.1032887.peg.578 | -
rxn05251_c0bf: FACOAL170(anteiso) | fa12 + ATP + CoA -> fa12coa + PPi + AMP | c0bf | 6.2.1.3 | fig|6666666.1032887.peg.2685 or fig|6666666.1032887.peg.2932 or fig|6666666.1032887.peg.2211 or fig|6666666.1032887.peg.1864 or fig|6666666.1032887.peg.417 or fig|6666666.1032887.peg.946 or fig|6666666.1032887.peg.3897 | -
rxn13782_c0bf: Protein biosynthesis | -> Protein biosynthesis | c0bf | - | (fig|6666666.1032887.peg.2625) and (fig|6666666.1032887.peg.2846) and (fig|6666666.1032887.peg.2641) and (fig|6666666.1032887.peg.2468) and (fig|6666666.1032887.peg.2617) and (fig|6666666.1032887.peg.2619) and (fig|6666666.1032887.peg.2338) and (fig|6666666.1032887.peg.2627) and (fig|6666666.1032887.peg.2267) and (fig|6666666.1032887.peg.2610) and (fig|6666666.1032887.peg.1445) and (fig|6666666.1032887.peg.1090) and unknown gene and (fig|6666666.1032887.peg.2873) and (fig|6666666.1032887.peg.881 or fig|6666666.1032887.peg.2451) and (fig|6666666.1032887.peg.2633) and (fig|6666666.1032887.peg.2302) and (fig|6666666.1032887.peg.3355) and (fig|6666666.1032887.peg.2622) and (fig|6666666.1032887.peg.2653) and (fig|6666666.1032887.peg.2611) and unknown gene and (fig|6666666.1032887.peg.2630) and (fig|6666666.1032887.peg.1529) and unknown gene and (fig|6666666.1032887.peg.2853 or fig|6666666.1032887.peg.3467) and (fig|6666666.1032887.peg.2634) and (fig|6666666.1032887.peg.3324) and (fig|6666666.1032887.peg.3832) and (fig|6666666.1032887.peg.3313) and (fig|6666666.1032887.peg.1064) and (fig|6666666.1032887.peg.1447) and (fig|6666666.1032887.peg.2618) and unknown gene and (fig|6666666.1032887.peg.2895) and (fig|6666666.1032887.peg.2386) and (fig|6666666.1032887.peg.558) and (fig|6666666.1032887.peg.541) and (fig|6666666.1032887.peg.2646) and (fig|6666666.1032887.peg.1287) and (fig|6666666.1032887.peg.2606) and (fig|6666666.1032887.peg.2644) and (fig|6666666.1032887.peg.1712) and (fig|6666666.1032887.peg.3188) and (fig|6666666.1032887.peg.2626) and (fig|6666666.1032887.peg.3110) and (fig|6666666.1032887.peg.2616) and (fig|6666666.1032887.peg.2603) and (fig|6666666.1032887.peg.1530) and (fig|6666666.1032887.peg.2339) and (fig|6666666.1032887.peg.2387) and (fig|6666666.1032887.peg.2628) and (fig|6666666.1032887.peg.553) and (fig|6666666.1032887.peg.1425) and (fig|6666666.1032887.peg.3067) and (fig|6666666.1032887.peg.3270) and (fig|6666666.1032887.peg.2629) and (fig|6666666.1032887.peg.2652) and unknown gene and (fig|6666666.1032887.peg.1561) and unknown gene and (fig|6666666.1032887.peg.2623) and (fig|6666666.1032887.peg.2643) and (fig|6666666.1032887.peg.2712) and (fig|6666666.1032887.peg.2624) and (fig|6666666.1032887.peg.2620) and (fig|6666666.1032887.peg.2300) and (fig|6666666.1032887.peg.2632) and (fig|6666666.1032887.peg.2471) and (fig|6666666.1032887.peg.2631) and (fig|6666666.1032887.peg.450) and (fig|6666666.1032887.peg.2635) and (fig|6666666.1032887.peg.2599) and (fig|6666666.1032887.peg.2621) and (fig|6666666.1032887.peg.2636) and (fig|6666666.1032887.peg.2642) and unknown gene | -
rxn05734_c0bf: aldehyde dehydrogenase (glyoxylate, NAD) | Glyoxalate + H2O + NAD <-> Oxalate + NADH + 2 H+ | c0bf | - | fig|6666666.1032887.peg.4136 | -
rxn05429_c0bf: 12-methyl-tridecanoyl-ACP:malonyl-[acyl-carrier-protein] C-acyltransferase (decarboxylating) | 12-methyl-tridecanoyl-ACP + Malonyl-acyl-carrierprotein- -> 14-methyl-3-oxo-pentadecanoyl-ACP + CO2 + ACP | c0bf | 2.3.1.0 | (fig|6666666.1032887.peg.3210) and (fig|6666666.1032887.peg.3206) | -
rxn06328_c0bf: alpha-L-fucoside fucohydrolase | alpha-L-Fucoside + H2O <-> Alcohol + L-Fucose | c0bf | 3.2.1.51 | fig|6666666.1032887.peg.1275 | -
rxn10258_c0bf: isohexadecanoyl-Diacylglycerol kinase | 1,2-Diisohexadecanoyl-sn-glycerol + ATP <-> ADP + 1,2-diisohexadecanoyl-sn-glycerol 3-phosphate | c0bf | 2.7.1.107 | fig|6666666.1032887.peg.1693 | -
rxn10225_c0bf: isohexadecanoyl-phosphatidate cytidylyltransferase | 1,2-diisohexadecanoyl-sn-glycerol 3-phosphate + CTP <-> PPi + H+ + CDP-1,2-diisohexadecanoylglycerol | c0bf | 2.7.7.41 | fig|6666666.1032887.peg.3338 | -
rxn10231_c0bf: isohexadecanoyl-CDPdiacylglycerol-serine O-phosphatidyltransferase | CDP-1,2-diisohexadecanoylglycerol + L-Serine -> Diisohexadecanoylphosphatidylserine + CMP + 2 H+ | c0bf | 2.7.8.8 | fig|6666666.1032887.peg.670 | -
rxn10237_c0bf: isohexadecanoyl-phosphatidylserine decarboxylase | 2 H+ + Diisohexadecanoylphosphatidylserine <-> Diisohexadecanoylphosphatidylethanolamine + CO2 | c0bf | 4.1.1.65 | fig|6666666.1032887.peg.669 | -
rxn01046_c0bf: L valine carboxy lyase 2 methylpropanamine forming | L-Valine + H+ <-> Isobutylamine + CO2 | c0bf | 4.1.1.14 | fig|6666666.1032887.peg.2964 | -
rxn08847_c0bf: Lysophospholipase L2 (2-acylglycerophosphoglycerol, n-C14:1) | 2-Acyl-sn-glycero-3-phosphoglycerol tetradec-7-enoyl + H2O -> H+ + Glycerophosphoglycerol + tetradecenoate | c0bf | 3.1.1.5 | fig|6666666.1032887.peg.2854 | -